One subsystem of 1736229.0 (lanl/friendlyNets), a genome-scale metabolic model of Devosia sp. Leaf64: 24 reactions and 30 genes.
The model file names no subsystems; reactions are grouped by the subsystem or pathway that their identifiers have in BiGG, VMH, KEGG or MetaCyc, so a group may be only a fragment of its pathway.

1. ATP:L-aspartate 4-phosphotransferase, EC 2.7.2.4
   ATP + L-Aspartate ⇌ 4-Phospho-L-aspartate + ADP  (cytosol)
   Genes: WP_062629532.1

2. L-Aspartate-4-semialdehyde:NADP+ oxidoreductase (phosphorylating), EC 1.2.1.11
   NADPH + H+ + 4-Phospho-L-aspartate → NADP + Phosphate + L-Aspartate4-semialdehyde  (cytosol)
   Genes: WP_061908387.1

3. L-Homoserine:NAD+ oxidoreductase, EC 1.1.1.3
   L-Homoserine + NAD ⇌ NADH + H+ + L-Aspartate4-semialdehyde  (cytosol)
   Genes: WP_062631369.1

4. L-Homoserine:NADP+ oxidoreductase, EC 1.1.1.3
   NADP + L-Homoserine ⇌ NADPH + H+ + L-Aspartate4-semialdehyde  (cytosol)
   Genes: WP_062631369.1

5. Aminoacetone:oxygen oxidoreductase(deaminating)(flavin-containing), EC 1.4.3.21, 1.4.3.4
   Aminoacetone + H2O + O2 → 2-Oxopropanal + NH3 + H2O2  (cytosol)
   Genes: WP_062631138.1

6. D-Glycerate:NADP+ 2-oxidoreductase, EC 1.1.1.79, 1.1.1.81
   NADP + Glycerate ⇌ Hydroxypyruvate + NADPH + H+  (cytosol)
   Genes: WP_062628731.1

7. D-Glycerate:NAD+ 2-oxidoreductase, EC 1.1.1.26, 1.1.1.29, 1.1.1.81
   NAD + Glycerate ⇌ NADH + H+ + Hydroxypyruvate  (cytosol)
   Genes: WP_062628731.1

8. ATP:L-homoserine O-phosphotransferase, EC 2.7.1.39
   ATP + L-Homoserine → O-Phospho-L-homoserine + ADP + H+  (cytosol)
   Genes: WP_062628849.1

9. O-phospho-L-homoserine phosphate-lyase (adding water;L-threonine-forming), EC 4.2.3.1, 4.2.99.2
   H2O + O-Phospho-L-homoserine → Phosphate + L-Threonine  (cytosol)
   Genes: WP_062630111.1

10. L-threonine ammonia-lyase (2-oxobutanoate-forming), EC 4.3.1.19
   L-Threonine → 2-Oxobutyrate + NH3  (cytosol)
   Genes: WP_062629725.1

11. L-threonine acetaldehyde-lyase (glycine-forming), EC 4.1.2.5
   L-Threonine ⇌ Glycine + Acetaldehyde  (cytosol)
   Genes: WP_062631673.1

12. 5,10-Methylenetetrahydrofolate:glycine hydroxymethyltransferase, EC 2.1.2.1
   H2O + Glycine + 5-10-Methylenetetrahydrofolate ⇌ Tetrahydrofolate + L-Serine  (cytosol)
   Genes: WP_061907037.1

13. L-serine ammonia-lyase, EC 4.2.1.13, 4.3.1.17, 4.3.1.19
   L-Serine → Pyruvate + NH3  (cytosol)
   Genes: (WP_062629274.1 and WP_062629274.1) or WP_062629725.1

14. L-serine hydro-lyase [adding 1-C-(indol-3-yl)glycerol 3-phosphate; L-tryptophan and glyceraldehyde-3-phosphate-forming], EC 4.2.1.20
   L-Serine + Indoleglycerol phosphate → H2O + L-Tryptophan + Glyceraldehyde3-phosphate  (cytosol)
   Genes: WP_062628958.1 and WP_062628692.1

15. L-serine hydro-lyase (adding homocysteine; L-cystathionine-forming), EC 4.2.1.22
   L-Serine + Homocysteine ⇌ (2R)-2-azaniumyl-4-{[(2R)-2-azaniumyl-2-carboxylatoethyl]sulfanyl}butanoate + H2O  (cytosol)
   Genes: WP_061906894.1

16. CYSTAGLY-RXN
   H2O + (2R)-2-azaniumyl-4-{[(2R)-2-azaniumyl-2-carboxylatoethyl]sulfanyl}butanoate → NH3 + L-Cysteine + 2-Oxobutyrate  (cytosol)

17. S-aminomethyldihydrolipoylprotein:(6S)-tetrahydrofolate aminomethyltransferase (ammonia-forming), EC 2.1.2.10
   Tetrahydrofolate + S-Aminomethyldihydrolipoylprotein → Dihydrolipolprotein + NH3 + 5-10-Methylenetetrahydrofolate  (cytosol)
   Genes: WP_062630103.1 and WP_062630102.1

18. glycine:lipoylprotein oxidoreductase (decarboxylating and acceptor-aminomethylating), EC 1.4.4.2
   Lipoylprotein + Glycine + H+ → S-Aminomethyldihydrolipoylprotein + CO2  (cytosol)
   Genes: WP_062630105.1 or WP_062630104.1

19. Succinyl-CoA:glycine C-succinyl-transferase(decarboxylating), EC 2.3.1.37
   Glycine + H+ + Succinyl-CoA → CoA + CO2 + 5-Aminolevulinate  (cytosol)
   Genes: WP_062629434.1

20. L-Allothreonine acetaldehyde-lyase, EC 4.1.2.48, 4.1.2.49, 4.1.2.5
   L-Allothreonine ⇌ Glycine + Acetaldehyde  (cytosol)
   Genes: WP_062631673.1

21. O-phospho-L-serine phosphohydrolase, EC 3.1.3.3
   phosphoserine + H2O → Phosphate + L-Serine  (cytosol)
   Genes: WP_062631787.1

22. 3-Phospho-D-glycerate:NAD+ 2-oxidoreductase, EC 1.1.1.95
   NAD + 3-Phosphoglycerate ⇌ 3-Phosphonooxypyruvate + NADH + H+  (cytosol)
   Genes: WP_061909183.1 or WP_062629751.1 or WP_156352210.1 or WP_062630929.1 or WP_062629346.1 or WP_162236095.1

23. 3-Phosphoserine:2-oxoglutarate aminotransferase, EC 2.6.1.52
   2-Oxoglutarate + phosphoserine ⇌ L-Glutamate + 3-Phosphonooxypyruvate  (cytosol)
   Genes: WP_062629901.1

24. choline dehydrogenase, EC 1.1.1.1
   NAD + Choline ⇌ Betaine aldehyde + NADH + H+  (cytosol)
   Genes: WP_062630638.1 or WP_062629862.1 or WP_062628981.1

Subsystem: Glycine, serine and threonine metabolism